139.96 (emmamglass/PATHGENN): Alanine, aspartate and glutamate metabolism
Organism: Borreliella burgdorferi
4 reactions and 3 genes.
The model file names no subsystems; reactions are grouped by the subsystem or pathway that their identifiers have in BiGG, VMH, KEGG or MetaCyc, so a group may be only a fragment of its pathway.
The model names genes by KEGG entries, such as hgn:E6W36_08880. These are probably homologs, not this organism's own genes.

1. 2-Oxosuccinamate amidohydrolase (rxn24177_c), EC 3.5.1.-, 3.5.1.3
   2-Oxosuccinamate + H2O <=> Oxaloacetate + NH3  (cytosol)
   Genes: hgn:E6W36_08880

2. 2-Oxoglutaramate amidohydrolase (rxn31885_c), EC 3.5.1.-, 3.5.1.111, 3.5.1.3
   2-Oxoglutaramate + H2O <=> 2-Oxoglutarate + NH3  (cytosol)
   Genes: hgn:E6W36_08880

3. GLUN (rxn30680_c), EC 3.5.1.2, 3.5.1.38, 6.3.5.4
   H2O + L-Glutamine => NH3 + L-Glutamate  (cytosol)
   Genes: haxi:HAALTHF_04080n or hht:F506_08165

4. ASNN (rxn30618_c), EC 3.5.1.1, 3.5.1.38
   L-Asparagine + H2O => L-Aspartate + NH3  (cytosol)
   Genes: hht:F506_08165

Genes: hgn:E6W36_08880, haxi:HAALTHF_04080n, hht:F506_08165